A KEGG organism pathway
Organism: Ptychodera flava (Eukaryotes > Animals > other Deuterostomes > Hemichordates)
The steps and any description are KEGG's general ones. This genome's genes are matched to them by orthology.

Reaction sequence 1
1. ADP => dADP. dADP + Thioredoxin disulfide + H2O <=> Thioredoxin + ADP (R02017, EC 1.17.4.1). Catalysed by ribonucleoside-diphosphate reductase subunit M1: 139131680; ribonucleoside-diphosphate reductase subunit M2: 139133925, 139139006.
2. dADP <=> dATP. ATP + dADP <=> ADP + dATP (R01137, EC 2.7.4.6). Catalysed by nucleoside-diphosphate kinase: 139119385, 139131627, 139132996; adenylate/nucleoside-diphosphate kinase: 139141845.
3. New starting compound: GDP => dGDP. dGDP + Thioredoxin disulfide + H2O <=> GDP + Thioredoxin (R02019, EC 1.17.4.1). Catalysed by ribonucleoside-diphosphate reductase subunit M1: 139131680; ribonucleoside-diphosphate reductase subunit M2: 139133925, 139139006.
4. dGDP <=> dGTP. ATP + dGDP <=> ADP + dGTP (R01857, EC 2.7.4.6). Catalysed by nucleoside-diphosphate kinase: 139119385, 139131627, 139132996; adenylate/nucleoside-diphosphate kinase: 139141845.
5. New starting compound: CDP => dCDP. dCDP + Thioredoxin disulfide + H2O <=> Thioredoxin + CDP (R02024, EC 1.17.4.1). Catalysed by ribonucleoside-diphosphate reductase subunit M1: 139131680; ribonucleoside-diphosphate reductase subunit M2: 139133925, 139139006.
6. dCDP <=> dCTP. ATP + dCDP <=> ADP + dCTP (R02326, EC 2.7.4.6). Catalysed by nucleoside-diphosphate kinase: 139119385, 139131627, 139132996; adenylate/nucleoside-diphosphate kinase: 139141845.
7. New starting compound: UDP <=> dUDP. dUDP + Thioredoxin disulfide + H2O <=> Thioredoxin + UDP (R02018, EC 1.17.4.1). Catalysed by ribonucleoside-diphosphate reductase subunit M1: 139131680; ribonucleoside-diphosphate reductase subunit M2: 139133925, 139139006.
8. dUDP <=> dUTP. ATP + dUDP <=> ADP + dUTP (R02331, EC 2.7.4.6). Catalysed by nucleoside-diphosphate kinase: 139119385, 139131627, 139132996; adenylate/nucleoside-diphosphate kinase: 139141845.

Reaction sequence 2
1. AMP => IMP. AMP + H2O <=> IMP + Ammonia (R00181, EC 3.5.4.6). Catalysed by AMP deaminase: 139129996, 139129997.
2. IMP => Inosine. IMP + H2O <=> Inosine + Orthophosphate (R01126, EC 3.1.3.5). Catalysed by 5'-nucleotidase: 139120064, 139121639, 139147968, 139151194; 5'-nucleotidase: 139136176, 139142318, 139142544, 139142561, 139142562, 139142563, 139142889, 139143655.
3. From the substrate of step 1: AMP => Adenosine. AMP + H2O <=> Adenosine + Orthophosphate (R00183, EC 3.1.3.5). Catalysed by 5'-nucleotidase: 139120064, 139121639, 139147968, 139151194; 5'-nucleotidase: 139136176, 139142318, 139142544, 139142561, 139142562, 139142563, 139142889, 139143655.
4. Adenosine => Inosine. Adenosine + H2O <=> Inosine + Ammonia (R01560, EC 3.5.4.4). Catalysed by adenosine deaminase: 139114604, 139116338; adenosine deaminase CECR1: 139123895, 139124084, 139124085, 139128159, 139128200, 139130361, 139147907, 139150482, 139152141, 139152147.
5. Inosine <=> Hypoxanthine. Inosine + Orthophosphate <=> Hypoxanthine + alpha-D-Ribose 1-phosphate (R01863, EC 2.4.2.1). Catalysed by purine-nucleoside phosphorylase: 139148215, 139148216, 139148761.
6. Hypoxanthine => Xanthine. Hypoxanthine + NAD+ + H2O <=> Xanthine + NADH + H+ (R01768, EC 1.17.1.4). Catalysed by xanthine dehydrogenase/oxidase: 139122222, 139137402, 139140457, 139145413, 139145418, 139148840, 139150001, 139150288, 139151816, 139151845, 139151848. Alternatively: Hypoxanthine + Oxygen + H2O <=> Xanthine + Hydrogen peroxide (R01769, EC 1.17.3.2). Catalysed by xanthine dehydrogenase/oxidase: 139122222, 139137402, 139140457, 139145413, 139145418, 139148840, 139150001, 139150288, 139151816, 139151845, 139151848.
7. Xanthine => Urate. Xanthine + NAD+ + H2O <=> Urate + NADH + H+ (R02103, EC 1.17.1.4). Catalysed by xanthine dehydrogenase/oxidase: 139122222, 139137402, 139140457, 139145413, 139145418, 139148840, 139150001, 139150288, 139151816, 139151845, 139151848. Alternatively: Xanthine + H2O + Oxygen <=> Urate + Hydrogen peroxide (R02107, EC 1.17.3.2). Catalysed by xanthine dehydrogenase/oxidase: 139122222, 139137402, 139140457, 139145413, 139145418, 139148840, 139150001, 139150288, 139151816, 139151845, 139151848.

Reaction sequence 3
1. UDP <=> dUDP. Reaction R02018 (139131680, 139133925, 139139006), as in step 7 of reaction sequence 1.
2. dUDP <=> dUTP. Reaction R02331 (139119385, 139131627, 139132996, 139141845), as in step 8 of reaction sequence 1.
3. dUTP => dUMP. dUTP + H2O <=> dUMP + Diphosphate (R02100, EC 3.6.1.23). Catalysed by dUTP diphosphatase: 139117087.
4. dUMP => dTMP. dUMP + 5,10-Methylenetetrahydrofolate <=> Dihydrofolate + dTMP (R02101, EC 2.1.1.45). Catalysed by thymidylate synthase: 139132547, 139133082.
5. dTMP => dTDP. ATP + dTMP <=> ADP + dTDP (R02094, EC 2.7.4.9). Catalysed by dTMP kinase: 139119282.
6. dTDP <=> dTTP. ATP + dTDP <=> ADP + dTTP (R02093, EC 2.7.4.6). Catalysed by nucleoside-diphosphate kinase: 139119385, 139131627, 139132996; adenylate/nucleoside-diphosphate kinase: 139141845.

Reaction sequence 4
1. IMP => Xanthosine 5'-phosphate. IMP + NAD+ + H2O <=> Xanthosine 5'-phosphate + NADH + H+ (R01130, EC 1.1.1.205). Catalysed by IMP dehydrogenase: 139135669.
2. Xanthosine 5'-phosphate => GMP. ATP + Xanthosine 5'-phosphate + Ammonia <=> AMP + Diphosphate + GMP (R01230, EC 6.3.5.2). Catalysed by GMP synthase (glutamine-hydrolysing): 139137698. Alternatively: ATP + Xanthosine 5'-phosphate + L-Glutamine + H2O <=> AMP + Diphosphate + GMP + L-Glutamate (R01231, EC 6.3.5.2). Catalysed by GMP synthase (glutamine-hydrolysing): 139137698.
3. GMP <=> GDP. ATP + GMP <=> ADP + GDP (R00332, EC 2.7.4.8). Catalysed by guanylate kinase: 139143703.
4. GDP <=> GTP. ATP + GDP <=> ADP + GTP (R00330, EC 2.7.4.6). Catalysed by nucleoside-diphosphate kinase: 139119385, 139131627, 139132996; adenylate/nucleoside-diphosphate kinase: 139141845.

Reaction sequence 5
1. UMP <=> UDP. ATP + UMP <=> ADP + UDP (R00158, EC 2.7.4.14). Catalysed by UMP-CMP kinase: 139139361.
2. UDP <=> UTP. ATP + UDP <=> ADP + UTP (R00156, EC 2.7.4.6). Catalysed by nucleoside-diphosphate kinase: 139119385, 139131627, 139132996; adenylate/nucleoside-diphosphate kinase: 139141845.
3. UTP => CTP. ATP + UTP + Ammonia <=> ADP + Orthophosphate + CTP (R00571, EC 6.3.4.2). Catalysed by CTP synthase: 139142160. Alternatively: ATP + UTP + L-Glutamine + H2O <=> ADP + Orthophosphate + CTP + L-Glutamate (R00573, EC 6.3.4.2). Catalysed by CTP synthase: 139142160.
4. CTP <=> CDP. ATP + CDP <=> ADP + CTP (R00570, EC 2.7.4.6). Catalysed by nucleoside-diphosphate kinase: 139119385, 139131627, 139132996; adenylate/nucleoside-diphosphate kinase: 139141845.

Reaction sequence 6
1. IMP => N6-(1,2-Dicarboxyethyl)-AMP. GTP + IMP + L-Aspartate <=> GDP + Orthophosphate + N6-(1,2-Dicarboxyethyl)-AMP (R01135, EC 6.3.4.4). Catalysed by adenylosuccinate synthase: 139150390.
2. N6-(1,2-Dicarboxyethyl)-AMP => AMP. N6-(1,2-Dicarboxyethyl)-AMP <=> Fumarate + AMP (R01083, EC 4.3.2.2). Catalysed by adenylosuccinate lyase: 139150998.
3. AMP <=> ADP. ATP + AMP <=> 2 ADP (R00127, EC 2.7.4.3). Catalysed by adenylate kinase: 139114469, 139115928, 139149262; adenylate kinase: 139121086; adenylate/nucleoside-diphosphate kinase: 139141845.
4. ADP <=> ATP. ATP + NDP <=> ADP + Nucleoside triphosphate (R00331, EC 2.7.4.6). Catalysed by nucleoside-diphosphate kinase: 139119385, 139131627, 139132996; adenylate/nucleoside-diphosphate kinase: 139141845.

Reaction sequence 7
1. GMP => Guanosine. GMP + H2O <=> Guanosine + Orthophosphate (R01227, EC 3.1.3.5). Catalysed by 5'-nucleotidase: 139120064, 139121639, 139147968, 139151194; 5'-nucleotidase: 139136176, 139142318, 139142544, 139142561, 139142562, 139142563, 139142889, 139143655.
2. Guanosine <=> Guanine. Guanosine + Orthophosphate <=> Guanine + alpha-D-Ribose 1-phosphate (R02147, EC 2.4.2.1). Catalysed by purine-nucleoside phosphorylase: 139148215, 139148216, 139148761.
3. Guanine => Xanthine. Guanine + H2O <=> Xanthine + Ammonia (R01676, EC 3.5.4.3). Catalysed by guanine deaminase: 139123540, 139127605, 139141036.
4. Xanthine => Urate. Reaction R02103 (139122222, 139137402, 139140457, 139145413, 139145418, 139148840, 139150001, 139150288, 139151816, 139151845, 139151848), as in step 7 of reaction sequence 2. Alternatively: Reaction R02107 (139122222, 139137402, 139140457, 139145413, 139145418, 139148840, 139150001, 139150288, 139151816, 139151845, 139151848), as in step 7 of reaction sequence 2.

Further reactions
* ADP => AMP. ADP + H2O <=> AMP + Orthophosphate (R00122, EC 3.6.1.5). Catalysed by apyrase: 139119920, 139119925, 139120627.
* Adenine <=> AMP. AMP + Diphosphate <=> Adenine + 5-Phospho-alpha-D-ribose 1-diphosphate (R00190, EC 2.4.2.7). Catalysed by adenine phosphoribosyltransferase: 139147322.
* Hypoxanthine => IMP. IMP + Diphosphate <=> Hypoxanthine + 5-Phospho-alpha-D-ribose 1-diphosphate (R01132, EC 2.4.2.8). Catalysed by hypoxanthine phosphoribosyltransferase: 139140383.
* GDP => GMP. GDP + H2O <=> GMP + Orthophosphate (R00328, EC 3.6.1.5, 3.6.1.6). Catalysed by apyrase: 139119920, 139119925, 139120627; ectonucleoside triphosphate diphosphohydrolase 5/6: 139149784; soluble calcium-activated nucleotidase 1: 139151302; ectonucleoside triphosphate diphosphohydrolase 4: 139120798.
* GMP => IMP. IMP + Ammonia + NADP+ <=> GMP + NADPH + H+ (R01134, EC 1.7.1.7). Catalysed by GMP reductase: 139147285, 139147329.
* dGMP => Deoxyguanosine. dGMP + H2O <=> Deoxyguanosine + Orthophosphate (R01968, EC 3.1.3.5, 3.1.3.89). Catalysed by 5'-nucleotidase: 139120064, 139121639, 139147968, 139151194; 5'-deoxynucleotidase: 139115264; 5'-nucleotidase: 139136176, 139142318, 139142544, 139142561, 139142562, 139142563, 139142889, 139143655.
* Deoxyguanosine <=> Guanine. Deoxyguanosine + Orthophosphate <=> Guanine + 2-Deoxy-D-ribose 1-phosphate (R01969, EC 2.4.2.1). Catalysed by purine-nucleoside phosphorylase: 139148215, 139148216, 139148761.
* Guanine => GMP. GMP + Diphosphate <=> Guanine + 5-Phospho-alpha-D-ribose 1-diphosphate (R01229, EC 2.4.2.8). Catalysed by hypoxanthine phosphoribosyltransferase: 139140383.
* dGMP <=> dGDP. ATP + dGMP <=> ADP + dGDP (R02090, EC 2.7.4.8). Catalysed by guanylate kinase: 139143703.
* CDP => CMP. CDP + H2O <=> CMP + Orthophosphate (R00514, EC 3.6.1.5). Catalysed by apyrase: 139119920, 139119925, 139120627.
* UMP => Uridine. UMP + H2O <=> Uridine + Orthophosphate (R00963, EC 3.1.3.5). Catalysed by 5'-nucleotidase: 139120064, 139121639, 139147968, 139151194; 5'-nucleotidase: 139136176, 139142318, 139142544, 139142561, 139142562, 139142563, 139142889, 139143655.
* Uridine => UMP. ATP + Uridine <=> ADP + UMP (R00964, EC 2.7.1.48). Catalysed by uridine kinase: 139133868, 139152829.
* Uridine => UMP. GTP + Uridine <=> GDP + UMP (R00968, EC 2.7.1.48). Catalysed by uridine kinase: 139133868, 139152829.
* Uridine <=> Uracil. Uridine + Orthophosphate <=> Uracil + alpha-D-Ribose 1-phosphate (R01876, EC 2.4.2.3). Catalysed by uridine phosphorylase: 139117055, 139134846, 139134847, 139135998.
* CMP => Cytidine. CMP + H2O <=> Cytidine + Orthophosphate (R00511, EC 3.1.3.5, 3.1.3.91). Catalysed by 5'-nucleotidase: 139120064, 139121639, 139147968, 139151194; 5'-nucleotidase: 139136176, 139142318, 139142544, 139142561, 139142562, 139142563, 139142889, 139143655; 7-methylguanosine nucleotidase: 139143747.
* Cytidine => CMP. ATP + Cytidine <=> ADP + CMP (R00513, EC 2.7.1.48). Catalysed by uridine kinase: 139133868, 139152829.
* CMP <=> CDP. ATP + CMP <=> ADP + CDP (R00512, EC 2.7.4.14). Catalysed by UMP-CMP kinase: 139139361.
* Cytidine => CMP. GTP + Cytidine <=> GDP + CMP (R00517, EC 2.7.1.48). Catalysed by uridine kinase: 139133868, 139152829.
* Cytidine => Uridine. Cytidine + H2O <=> Uridine + Ammonia (R01878, EC 3.5.4.5). Catalysed by cytidine deaminase: 139130919, 139137708, 139137709, 139145656.
* dCTP => dCMP. dCTP + H2O <=> dCMP + Diphosphate (R01668, EC 3.6.1.12). Catalysed by dCTP diphosphatase: 139145369.
* dCMP => dUMP. dCMP + H2O <=> dUMP + Ammonia (R01663, EC 3.5.4.12). Catalysed by dCMP deaminase: 139131483.
* dUMP => dUDP. ATP + dUMP <=> ADP + dUDP (R02098, EC 2.7.4.9). Catalysed by dTMP kinase: 139119282.
* dUMP => Deoxyuridine. dUMP + H2O <=> Deoxyuridine + Orthophosphate (R02102, EC 3.1.3.5, 3.1.3.89). Catalysed by 5'-nucleotidase: 139120064, 139121639, 139147968, 139151194; 5'-deoxynucleotidase: 139115264; 5'-nucleotidase: 139136176, 139142318, 139142544, 139142561, 139142562, 139142563, 139142889, 139143655.
* Deoxyuridine => dUMP. ATP + Deoxyuridine <=> ADP + dUMP (R02099, EC 2.7.1.21). Catalysed by thymidine kinase: 139147114, 139151637.
* dCMP => Deoxycytidine. dCMP + H2O <=> Deoxycytidine + Orthophosphate (R01664, EC 3.1.3.5, 3.1.3.89). Catalysed by 5'-nucleotidase: 139120064, 139121639, 139147968, 139151194; 5'-deoxynucleotidase: 139115264; 5'-nucleotidase: 139136176, 139142318, 139142544, 139142561, 139142562, 139142563, 139142889, 139143655.
* dCMP <=> dCDP. ATP + dCMP <=> ADP + dCDP (R01665, EC 2.7.4.14). Catalysed by UMP-CMP kinase: 139139361.
* Deoxycytidine => Deoxyuridine. Deoxycytidine + H2O <=> Deoxyuridine + Ammonia (R02485, EC 3.5.4.5). Catalysed by cytidine deaminase: 139130919, 139137708, 139137709, 139145656.
* dTMP => Thymidine. dTMP + H2O <=> Thymidine + Orthophosphate (R01569, EC 3.1.3.5, 3.1.3.89). Catalysed by 5'-nucleotidase: 139120064, 139121639, 139147968, 139151194; 5'-deoxynucleotidase: 139115264; 5'-nucleotidase: 139136176, 139142318, 139142544, 139142561, 139142562, 139142563, 139142889, 139143655.
* Thymidine => dTMP. ATP + Thymidine <=> ADP + dTMP (R01567, EC 2.7.1.21). Catalysed by thymidine kinase: 139147114, 139151637.
* dTDP => dTMP. dTDP + H2O <=> dTMP + Orthophosphate (R02092, EC 3.6.1.5). Catalysed by apyrase: 139119920, 139119925, 139120627.
* dTTP => dTDP. dTTP + H2O <=> dTDP + Orthophosphate (R02095, EC 3.6.1.5). Catalysed by apyrase: 139119920, 139119925, 139120627.
* dTTP => dTMP. dTTP + H2O <=> dTMP + Diphosphate (R11323, EC 3.6.1.9, 3.6.1.-). Catalysed by ectonucleotide pyrophosphatase/phosphodiesterase family member 1/3: 139133143, 139133453, 139133454, 139133455; putative bifunctional nucleoside triphosphate pyrophosphatase / methyltransferase: 139120596, 139141268, 139146244, 139146271.
* Adenosine <=> AMP. ATP + Adenosine <=> ADP + AMP (R00185, EC 2.7.1.20). Catalysed by adenosine kinase: 139122790.
* Adenosine <=> Adenine. Adenosine + Orthophosphate <=> Adenine + alpha-D-Ribose 1-phosphate (R01561, EC 2.4.2.1). Catalysed by purine-nucleoside phosphorylase: 139148215, 139148216, 139148761.
* Xanthine => Xanthosine 5'-phosphate. Xanthosine 5'-phosphate + Diphosphate <=> Xanthine + 5-Phospho-alpha-D-ribose 1-diphosphate (R02142, EC 2.4.2.8). Catalysed by hypoxanthine phosphoribosyltransferase: 139140383.
* Xanthosine 5'-phosphate => Xanthosine. Xanthosine 5'-phosphate + H2O <=> Xanthosine + Orthophosphate (R02719, EC 3.1.3.5). Catalysed by 5'-nucleotidase: 139120064, 139121639, 139147968, 139151194; 5'-nucleotidase: 139136176, 139142318, 139142544, 139142561, 139142562, 139142563, 139142889, 139143655.
* Xanthosine <=> Xanthine. Xanthosine + Orthophosphate <=> Xanthine + alpha-D-Ribose 1-phosphate (R02297, EC 2.4.2.1). Catalysed by purine-nucleoside phosphorylase: 139148215, 139148216, 139148761.
* ATP => ADP. ATP + H2O <=> ADP + Orthophosphate (R00086, EC 3.6.1.15, 3.6.1.5, 3.6.1.-). Catalysed by adenosinetriphosphatase: 139119616; apyrase: 139119920, 139119925, 139120627; nucleoside-triphosphatase: 139149729.
* ATP => AMP. ATP + H2O <=> AMP + Diphosphate (R00087, EC 3.6.1.9). Catalysed by ectonucleotide pyrophosphatase/phosphodiesterase family member 1/3: 139133143, 139133453, 139133454, 139133455.
* GTP => GDP. GTP + H2O <=> GDP + Orthophosphate (R00335, EC 3.6.1.5). Catalysed by apyrase: 139119920, 139119925, 139120627.
* GTP => GMP. GTP + H2O <=> GMP + Diphosphate (R00426, EC 3.6.1.9). Catalysed by ectonucleotide pyrophosphatase/phosphodiesterase family member 1/3: 139133143, 139133453, 139133454, 139133455.
* UTP => UDP. UTP + H2O <=> UDP + Orthophosphate (R00159, EC 3.6.1.5). Catalysed by apyrase: 139119920, 139119925, 139120627.
* UTP => UMP. UTP + H2O <=> UMP + Diphosphate (R00662, EC 3.6.1.9, 3.6.1.-). Catalysed by ectonucleotide pyrophosphatase/phosphodiesterase family member 1/3: 139133143, 139133453, 139133454, 139133455; putative bifunctional nucleoside triphosphate pyrophosphatase / methyltransferase: 139120596, 139141268, 139146244, 139146271.
* CTP => CMP. CTP + H2O <=> CMP + Diphosphate (R00515, EC 3.6.1.9, 3.6.1.-). Catalysed by ectonucleotide pyrophosphatase/phosphodiesterase family member 1/3: 139133143, 139133453, 139133454, 139133455; putative bifunctional nucleoside triphosphate pyrophosphatase / methyltransferase: 139120596, 139141268, 139146244, 139146271.
* CTP => CDP. CTP + H2O <=> CDP + Orthophosphate (R00569, EC 3.6.1.5). Catalysed by apyrase: 139119920, 139119925, 139120627.
* XTP => Xanthosine 5'-phosphate. XTP + H2O <=> Xanthosine 5'-phosphate + Diphosphate (R02720, EC 3.6.1.66). Catalysed by XTP/dITP diphosphohydrolase: 139152490, 139152592.
* dIDP <=> dITP. ATP + dIDP <=> ADP + dITP (R03530, EC 2.7.4.6). Catalysed by nucleoside-diphosphate kinase: 139119385, 139131627, 139132996; adenylate/nucleoside-diphosphate kinase: 139141845.
* dITP => 2'-Deoxyinosine 5'-phosphate. dITP + H2O <=> 2'-Deoxyinosine 5'-phosphate + Diphosphate (R03531, EC 3.6.1.66). Catalysed by XTP/dITP diphosphohydrolase: 139152490, 139152592.
* 2'-Deoxyinosine 5'-phosphate => Deoxyinosine. 2'-Deoxyinosine 5'-phosphate + H2O <=> Deoxyinosine + Orthophosphate (R12958, EC 3.1.3.5, 3.1.3.89). Catalysed by 5'-nucleotidase: 139120064, 139121639, 139147968, 139151194; 5'-deoxynucleotidase: 139115264; 5'-nucleotidase: 139136176, 139142318, 139142544, 139142561, 139142562, 139142563, 139142889, 139143655.
* Deoxyinosine <=> Hypoxanthine. Deoxyinosine + Orthophosphate <=> Hypoxanthine + 2-Deoxy-D-ribose 1-phosphate (R02748, EC 2.4.2.1). Catalysed by purine-nucleoside phosphorylase: 139148215, 139148216, 139148761.
* ITP => IDP. ITP + H2O <=> IDP + Orthophosphate (R00719, EC 3.6.1.5). Catalysed by apyrase: 139119920, 139119925, 139120627.
* IDP <=> ITP. ATP + IDP <=> ADP + ITP (R00722, EC 2.7.4.6). Catalysed by nucleoside-diphosphate kinase: 139119385, 139131627, 139132996; adenylate/nucleoside-diphosphate kinase: 139141845.
* IDP => IMP. IDP + H2O <=> IMP + Orthophosphate (R00961, EC 3.6.1.5, 3.6.1.6). Catalysed by apyrase: 139119920, 139119925, 139120627; ectonucleoside triphosphate diphosphohydrolase 5/6: 139149784; soluble calcium-activated nucleotidase 1: 139151302; ectonucleoside triphosphate diphosphohydrolase 4: 139120798.
* dAMP <=> dADP. ATP + dAMP <=> ADP + dADP (R01547, EC 2.7.4.3). Catalysed by adenylate kinase: 139114469, 139115928, 139149262; adenylate kinase: 139121086; adenylate/nucleoside-diphosphate kinase: 139141845.
* dAMP => Deoxyadenosine. dAMP + H2O <=> Deoxyadenosine + Orthophosphate (R02088, EC 3.1.3.5, 3.1.3.89). Catalysed by 5'-nucleotidase: 139120064, 139121639, 139147968, 139151194; 5'-deoxynucleotidase: 139115264; 5'-nucleotidase: 139136176, 139142318, 139142544, 139142561, 139142562, 139142563, 139142889, 139143655.
* Deoxyadenosine => Deoxyinosine. Deoxyadenosine + H2O <=> Deoxyinosine + Ammonia (R02556, EC 3.5.4.4). Catalysed by adenosine deaminase: 139114604, 139116338; adenosine deaminase CECR1: 139123895, 139124084, 139124085, 139128159, 139128200, 139130361, 139147907, 139150482, 139152141, 139152147.
* Deoxyadenosine <=> Adenine. Deoxyadenosine + Orthophosphate <=> Adenine + 2-Deoxy-D-ribose 1-phosphate (R02557, EC 2.4.2.1). Catalysed by purine-nucleoside phosphorylase: 139148215, 139148216, 139148761.

Name of this pathway: Nucleotide metabolism - Ptychodera flava
KEGG pathway pfll01232
Class: Pathway map

Modules complete in this genome
* Adenine ribonucleotide biosynthesis, IMP => ADP,ATP (M00049)
* Guanine ribonucleotide biosynthesis, IMP => GDP,GTP (M00050)
* Pyrimidine ribonucleotide biosynthesis, UMP => UDP/UTP,CDP/CTP (M00052)
* Deoxyribonucleotide biosynthesis, ADP/GDP/CDP/UDP => dATP/dGTP/dCTP/dUTP (M00053)
* Pyrimidine deoxyribonucleotide biosynthesis, UDP => dTTP (M00938)
* Guanine ribonucleotide degradation, GMP => Urate (M00959)
* Adenine ribonucleotide degradation, AMP => Urate (M00958)
